# Metabolic pathways - Lacinutrix venerupis (part 5 of 6)
KEGG pathway lvn01100
Organism: Lacinutrix venerupis (Prokaryotes > Bacteria > Bacteroidota > Lacinutrix)
The steps and any description are KEGG's general ones. This genome's genes are matched to them by orthology.

## Further reactions
- Hexadecanoyl-[acp] <=> Hexadecenoyl-[acyl-carrier protein]. Hexadecanoyl-[acp] + 2 Reduced ferredoxin + Oxygen + 2 H+ <=> Hexadecenoyl-[acyl-carrier protein] + 2 Oxidized ferredoxin + 2 H2O (R08161, EC 1.14.19.2). Catalysed by acyl-[acyl-carrier protein] desaturase: BWR22_01400.
- Acetoacetyl-CoA <=> Acetoacetate. Succinyl-CoA + Acetoacetate <=> Succinate + Acetoacetyl-CoA (R00410, EC 2.8.3.5). Catalysed by 3-oxoacid CoA-transferase subunit A: BWR22_01245; 3-oxoacid CoA-transferase subunit B: BWR22_01250.
- Acetoacetyl-CoA <=> (S)-3-Hydroxybutanoyl-CoA. (S)-3-Hydroxybutanoyl-CoA + NADP+ <=> Acetoacetyl-CoA + NADPH + H+ (R01976, EC 1.1.1.157). Catalysed by 3-hydroxybutyryl-CoA dehydrogenase: BWR22_03555, BWR22_09995.
- Propanoyl-CoA <=> 2-Methylacetoacetyl-CoA. Propanoyl-CoA + Acetyl-CoA <=> CoA + 2-Methylacetoacetyl-CoA (R00927, EC 2.3.1.16). Catalysed by acetyl-CoA acyltransferase: BWR22_05550.
- L-Glutamate <=> L-Glutamine. L-Glutamine + H2O <=> L-Glutamate + Ammonia (R00256, EC 3.5.1.2, 6.3.5.5). Catalysed by glutaminase: BWR22_06645; carbamoyl-phosphate synthase large subunit: BWR22_05755; carbamoyl-phosphate synthase small subunit: BWR22_04010.
- 2-Oxoglutaramate <=> 2-Oxoglutarate. 2-Oxoglutaramate + H2O <=> 2-Oxoglutarate + Ammonia (R00269, EC 3.5.1.3). Catalysed by omega-amidase: BWR22_00070.
- L-Glutamate <=> D-Glutamate (R00260, EC 5.1.1.3). Catalysed by glutamate racemase: BWR22_03240.
- 2-Oxoglutarate <=> L-Glutamate. 2 L-Glutamate + NADP+ <=> L-Glutamine + 2-Oxoglutarate + NADPH + H+ (R00114, EC 1.4.1.13). Catalysed by glutamate synthase (NADPH) large chain: BWR22_13585; glutamate synthase (NADPH) small chain: gltD.
- L-Glutamate <=> (S)-1-Pyrroline-5-carboxylate. (S)-1-Pyrroline-5-carboxylate + NAD+ + 2 H2O <=> L-Glutamate + NADH + H+ (R00707, EC 1.2.1.88). Catalysed by 1-pyrroline-5-carboxylate dehydrogenase: BWR22_12960.
- 2-Oxoglutarate <=> L-Glutamate. L-Glutamate + NAD+ + H2O <=> 2-Oxoglutarate + Ammonia + NADH + H+ (R00243, EC 1.4.1.2). Catalysed by glutamate dehydrogenase: BWR22_06410.
- (4R)-4-Hydroxy-2-oxoglutarate <=> L-erythro-4-Hydroxyglutamate. L-erythro-4-Hydroxyglutamate + 2-Oxoglutarate <=> (4R)-4-Hydroxy-2-oxoglutarate + L-Glutamate (R05052, EC 2.6.1.1). Catalysed by aspartate aminotransferase: BWR22_03730, BWR22_13240.
- L-erythro-4-Hydroxyglutamate <=> L-1-Pyrroline-3-hydroxy-5-carboxylate. L-1-Pyrroline-3-hydroxy-5-carboxylate + NAD+ + 2 H2O <=> L-erythro-4-Hydroxyglutamate + NADH + H+ (R04444, EC 1.2.1.88). Catalysed by 1-pyrroline-5-carboxylate dehydrogenase: BWR22_12960.
- L-erythro-4-Hydroxyglutamate <=> L-1-Pyrroline-3-hydroxy-5-carboxylate. L-1-Pyrroline-3-hydroxy-5-carboxylate + NADP+ + 2 H2O <=> L-erythro-4-Hydroxyglutamate + NADPH + H+ (R04445, EC 1.2.1.88). Catalysed by 1-pyrroline-5-carboxylate dehydrogenase: BWR22_12960.
- L-erythro-4-Hydroxyglutamate <=> L-4-Hydroxyglutamate semialdehyde. L-erythro-4-Hydroxyglutamate + NADH + H+ <=> L-4-Hydroxyglutamate semialdehyde + NAD+ + H2O (R05051, EC 1.2.1.88). Catalysed by 1-pyrroline-5-carboxylate dehydrogenase: BWR22_12960.
- Glycine <=> L-2-Amino-3-oxobutanoic acid. Acetyl-CoA + Glycine <=> CoA + L-2-Amino-3-oxobutanoic acid (R00371, EC 2.3.1.29). Catalysed by glycine C-acetyltransferase: BWR22_00345, BWR22_08675.
- Glycine <=> L-Threonine. L-Threonine <=> Glycine + Acetaldehyde (R00751, EC 4.1.2.48). Catalysed by threonine aldolase: BWR22_08700.
- L-Aspartate <=> D-Aspartate (R00491, EC 5.1.1.13). Catalysed by aspartate racemase: BWR22_12065, BWR22_12175.
- Acetate <=> Acetyl adenylate. ATP + Acetate <=> Diphosphate + Acetyl adenylate (R00316, EC 6.2.1.1). Catalysed by acetyl-CoA synthetase: BWR22_07430.
- Acetyl adenylate <=> Acetyl-CoA. Acetyl adenylate + CoA <=> AMP + Acetyl-CoA (R00236, EC 6.2.1.1). Catalysed by acetyl-CoA synthetase: BWR22_07430.
- Acetaldehyde <=> Acetate. Acetaldehyde + NAD+ + H2O <=> Acetate + NADH + H+ (R00710, EC 1.2.1.3). Catalysed by aldehyde dehydrogenase (NAD+): BWR22_08455.
- Acetaldehyde <=> Acetate. Acetaldehyde + NADP+ + H2O <=> Acetate + NADPH + H+ (R00711, EC 1.2.1.-). Catalysed by aldehyde dehydrogenase: BWR22_07420.
- alpha-D-Ribose 1,2-cyclic phosphate 5-phosphate <=> D-Ribose 1,5-bisphosphate. alpha-D-Ribose 1,2-cyclic phosphate 5-phosphate + H2O <=> D-Ribose 1,5-bisphosphate (R10205, EC 3.1.4.55). Catalysed by phosphoribosyl 1,2-cyclic phosphate phosphodiesterase: BWR22_06715.
- Pyruvate <=> Acetyl-CoA. Pyruvate + CoA + NAD+ <=> Acetyl-CoA + CO2 + NADH + H+ (R00209, EC 1.2.1.104). Catalysed by pyruvate dehydrogenase E1 component subunit alpha: BWR22_12005; pyruvate dehydrogenase E1 component subunit beta: BWR22_12990; dihydrolipoyl dehydrogenase: BWR22_07185, BWR22_09025; pyruvate dehydrogenase E2 component (dihydrolipoyllysine-residue acetyltransferase): BWR22_12000.
- Pyruvate <=> L-Cysteine. L-Cysteine + H2O <=> Hydrogen sulfide + Pyruvate + Ammonia (R00782, EC 4.4.1.1, 4.4.1.13). Catalysed by cystathionine gamma-lyase: BWR22_02000; cysteine-S-conjugate beta-lyase: BWR22_09380.
- L-Cystine <=> Thiocysteine. L-Cystine + H2O <=> Pyruvate + Ammonia + Thiocysteine (R02408, EC 4.4.1.1, 4.4.1.13). Catalysed by cystathionine gamma-lyase: BWR22_02000; cysteine-S-conjugate beta-lyase: BWR22_09380.
- L-Cysteate <=> 3-Sulfopyruvate. L-Cysteate + 2-Oxoglutarate <=> 3-Sulfopyruvate + L-Glutamate (R02433, EC 2.6.1.1). Catalysed by aspartate aminotransferase: BWR22_03730, BWR22_13240.
- D-Alanine <=> D-Alanyl-D-alanine. ATP + 2 D-Alanine <=> ADP + Orthophosphate + D-Alanyl-D-alanine (R01150, EC 6.3.2.4). Catalysed by D-alanine-D-alanine ligase: BWR22_06055.
- Pyruvate <=> Mercaptopyruvate. Mercaptopyruvate + Thioredoxin <=> Hydrogen sulfide + Pyruvate + Thioredoxin disulfide (R03105, EC 2.8.1.2). Catalysed by thiosulfate/3-mercaptopyruvate sulfurtransferase: BWR22_07940.
- 3-Sulfinylpyruvate <=> 3-Sulfino-L-alanine. 3-Sulfino-L-alanine + 2-Oxoglutarate <=> 3-Sulfinylpyruvate + L-Glutamate (R02619, EC 2.6.1.1). Catalysed by aspartate aminotransferase: BWR22_03730, BWR22_13240.
- L-Cysteine + [Enzyme]-cysteine <=> [Enzyme]-S-sulfanylcysteine. [Enzyme]-cysteine + L-Cysteine <=> [Enzyme]-S-sulfanylcysteine + L-Alanine (R07460, EC 2.8.1.7). Catalysed by cysteine desulfurase: BWR22_07615.
- Mercaptopyruvate <=> L-Cysteine. L-Cysteine + 2-Oxoglutarate <=> Mercaptopyruvate + Glutamate (R00896, EC 2.6.1.1). Catalysed by aspartate aminotransferase: BWR22_03730, BWR22_13240.
- Methylglyoxal <=> Hydroxyacetone. Methylglyoxal + NADPH + H+ <=> Hydroxyacetone + NADP+ (R02528, EC 1.1.1.-). Catalysed by NADP-dependent alcohol dehydrogenase: BWR22_12260.
- Phosphoenolpyruvate <=> Pyruvate. Nucleoside triphosphate + Pyruvate <=> NDP + Phosphoenolpyruvate (R02320, EC 2.7.1.40). Catalysed by pyruvate kinase: BWR22_00495.
- 2-Oxoglutarate <=> Succinyl-CoA. 2-Oxoglutarate + CoA + NAD+ <=> Succinyl-CoA + CO2 + NADH + H+ (R08549, EC 1.2.1.105). Catalysed by 2-oxoglutarate dehydrogenase E1 component: BWR22_02600; dihydrolipoyl dehydrogenase: BWR22_07185, BWR22_09025; 2-oxoglutarate dehydrogenase E2 component (dihydrolipoamide succinyltransferase): BWR22_02610, BWR22_03605, BWR22_11130.
- D-Glutamate <=> D-Glutamine. D-Glutamine + H2O <=> D-Glutamate + Ammonia (R01579, EC 3.5.1.2). Catalysed by glutaminase: BWR22_06645.
- (S)-Methylmalonate semialdehyde <=> Methylmalonate. (S)-Methylmalonate semialdehyde + NAD+ + H2O <=> Methylmalonate + NADH + H+ (R03869, EC 1.2.1.3). Catalysed by aldehyde dehydrogenase (NAD+): BWR22_08455.
- (9Z,12Z,15Z)-Octadecatrienoic acid <=> Phosphatidylcholine. Phosphatidylcholine + H2O <=> 1-Acyl-sn-glycero-3-phosphocholine + (9Z,12Z,15Z)-Octadecatrienoic acid (R07859, EC 3.1.1.4). Catalysed by phospholipase A1/A2: BWR22_11170.
- (9Z,12Z,15Z)-Octadecatrienoic acid <=> Phosphatidylcholine. Phosphatidylcholine + H2O <=> 2-Acyl-sn-glycero-3-phosphocholine + (9Z,12Z,15Z)-Octadecatrienoic acid (R07860, EC 3.1.1.32). Catalysed by phospholipase A1/A2: BWR22_11170.
- Phenylpyruvate <=> 2-Hydroxyphenylacetate. Phenylpyruvate + Oxygen <=> 2-Hydroxyphenylacetate + CO2 (R01372, EC 1.13.11.27). Catalysed by 4-hydroxyphenylpyruvate dioxygenase: BWR22_01835.
- L-Phenylalanine <=> 2-Phenylacetamide. L-Phenylalanine + Oxygen <=> 2-Phenylacetamide + CO2 (R00698, EC 1.11.1.21). Catalysed by catalase-peroxidase: BWR22_09170.
- Mandelonitrile <=> Prunasin. Prunasin + H2O <=> Mandelonitrile + D-Glucose (R02558, EC 3.2.1.21). Catalysed by beta-glucosidase: BWR22_06455, BWR22_13895.
- Prunasin <=> Amygdalin. Prunasin + D-Glucose <=> Amygdalin + H2O (R02985, EC 3.2.1.21). Catalysed by beta-glucosidase: BWR22_06455, BWR22_13895.
- Quercetin <=> Isoquercitrin. Isoquercitrin + H2O <=> Quercetin + beta-D-Glucose (R13065, EC 3.2.1.21). Catalysed by beta-glucosidase: BWR22_06455, BWR22_13895.
- 4-Coumaryl alcohol <=> p-Hydroxyphenyl lignin (R04007, EC 1.11.1.21). Catalysed by catalase-peroxidase: BWR22_09170.
- Coniferyl alcohol <=> Guaiacyl lignin (R02596, EC 1.11.1.21). Catalysed by catalase-peroxidase: BWR22_09170.
- Sinapyl alcohol <=> Syringyl lignin (R03919, EC 1.11.1.21). Catalysed by catalase-peroxidase: BWR22_09170.
- Itaconate <=> Itaconyl-CoA. ATP + Itaconate + CoA <=> ADP + Orthophosphate + Itaconyl-CoA (R02404, EC 6.2.1.5). Catalysed by succinyl-CoA synthetase alpha subunit: BWR22_08015; succinyl-CoA synthetase beta subunit: BWR22_11210.
- 2-Aminomuconate <=> gamma-Oxalocrotonate. 2-Aminomuconate + H2O <=> gamma-Oxalocrotonate + Ammonia (R03887, EC 3.5.99.5). Catalysed by 2-aminomuconate deaminase: BWR22_12895.
- GTP <=> Guanosine 3'-diphosphate 5'-triphosphate. ATP + GTP <=> AMP + Guanosine 3'-diphosphate 5'-triphosphate (R00429, EC 2.7.6.5). Catalysed by GTP diphosphokinase / guanosine-3',5'-bis(diphosphate) 3'-diphosphatase: BWR22_11305.
- Guanosine 3'-diphosphate 5'-triphosphate <=> Guanosine 3',5'-bis(diphosphate). Guanosine 3'-diphosphate 5'-triphosphate + H2O <=> Guanosine 3',5'-bis(diphosphate) + Orthophosphate (R03409, EC 3.6.1.11, 3.6.1.40). Catalysed by exopolyphosphatase / guanosine-5'-triphosphate,3'-diphosphate pyrophosphatase: BWR22_06500.
- Guanosine 3',5'-bis(diphosphate) <=> GDP. Guanosine 3',5'-bis(diphosphate) + H2O <=> GDP + Diphosphate (R00336, EC 3.1.7.2). Catalysed by GTP diphosphokinase / guanosine-3',5'-bis(diphosphate) 3'-diphosphatase: BWR22_11305.
- GDP <=> GTP. GTP + Pyruvate <=> GDP + Phosphoenolpyruvate (R00430, EC 2.7.1.40). Catalysed by pyruvate kinase: BWR22_00495.
- GTP <=> 3',5'-Cyclic GMP. GTP <=> 3',5'-Cyclic GMP + Diphosphate (R00434, EC 4.6.1.1). Catalysed by adenylate cyclase: BWR22_01915, BWR22_08240, BWR22_09715.
- Xanthosine 5'-phosphate <=> Xanthosine. Xanthosine 5'-phosphate + H2O <=> Xanthosine + Orthophosphate (R02719, EC 3.1.3.5). Catalysed by 5'-nucleotidase: BWR22_10110; 5'/3'-nucleotidase: BWR22_13445.
- Xanthosine <=> Xanthine. Xanthosine + Orthophosphate <=> Xanthine + alpha-D-Ribose 1-phosphate (R02297, EC 2.4.2.1). Catalysed by purine-nucleoside phosphorylase: BWR22_13735.
- dGTP <=> dGMP. dGTP + H2O <=> dGMP + Diphosphate (R01855, EC 3.6.1.-). Catalysed by XTP/dITP diphosphohydrolase: BWR22_06255.
- dGTP <=> Deoxyguanosine. dGTP + H2O <=> Deoxyguanosine + Triphosphate (R01856, EC 3.1.5.1). Catalysed by dGTPase: BWR22_02515.
- Deoxyguanosine <=> dGMP. dGMP + H2O <=> Deoxyguanosine + Orthophosphate (R01968, EC 3.1.3.5). Catalysed by 5'-nucleotidase: BWR22_10110; 5'/3'-nucleotidase: BWR22_13445.
- Deoxyguanosine <=> Guanine. Deoxyguanosine + Orthophosphate <=> Guanine + 2-Deoxy-D-ribose 1-phosphate (R01969, EC 2.4.2.1). Catalysed by purine-nucleoside phosphorylase: BWR22_13735.
- Dihydrofolate <=> Folate. Dihydrofolate + NAD+ <=> Folate + NADH + H+ (R02235, EC 1.5.1.3). Catalysed by dihydrofolate reductase: BWR22_13030.
- Folate <=> Tetrahydrofolate. Tetrahydrofolate + 2 NAD+ <=> Folate + 2 NADH + 2 H+ (R00937, EC 1.5.1.3). Catalysed by dihydrofolate reductase: BWR22_13030.
- Tetrahydrofolate <=> 10-Formyltetrahydrofolate. 10-Formyltetrahydrofolate + H2O <=> Formate + Tetrahydrofolate (R00944, EC 3.5.1.10). Catalysed by formyltetrahydrofolate deformylase: BWR22_04785.
- Folinic acid <=> 5,10-Methenyltetrahydrofolate. ATP + Folinic acid + H+ <=> ADP + Orthophosphate + 5,10-Methenyltetrahydrofolate (R02301, EC 6.3.3.2). Catalysed by 5-formyltetrahydrofolate cyclo-ligase: BWR22_01870.
- Tetrahydrofolate <=> 10-Formyltetrahydrofolate. L-Methionyl-tRNA + 10-Formyltetrahydrofolate <=> Tetrahydrofolate + N-Formylmethionyl-tRNA (R03940, EC 2.1.2.9). Catalysed by methionyl-tRNA formyltransferase: BWR22_09475.
- Tetrahydrofolate <=> 5,10-Methenyltetrahydrofolate. 5'-Phosphoribosylglycinamide + 5,10-Methenyltetrahydrofolate + H2O <=> 5'-Phosphoribosyl-N-formylglycinamide + Tetrahydrofolate (R04326, EC 2.1.2.2). Catalysed by phosphoribosylglycinamide formyltransferase 1: BWR22_00470.
- Folate <=> Tetrahydrofolate. Tetrahydrofolate + 2 NADP+ <=> Folate + 2 NADPH + 2 H+ (R00940, EC 1.5.1.3). Catalysed by dihydrofolate reductase: BWR22_13030.
- Dihydrofolate <=> Folate. Dihydrofolate + NADP+ <=> Folate + NADPH + H+ (R02236, EC 1.5.1.3). Catalysed by dihydrofolate reductase: BWR22_13030.
- L-Methionine <=> Methanethiol. O-Acetyl-L-homoserine + Methanethiol <=> L-Methionine + Acetate (R00651, EC 2.5.1.49). Catalysed by O-acetylhomoserine (thiol)-lyase: BWR22_12605.
- Thiosulfate <=> Sulfite. Thiosulfate + Cyanide ion <=> Sulfite + Thiocyanate (R01931, EC 2.8.1.1). Catalysed by thiosulfate/3-mercaptopyruvate sulfurtransferase: BWR22_07940; thiosulfate sulfurtransferase: BWR22_03515, BWR22_12590.
- Adenosine <=> Adenine. Adenosine + Orthophosphate <=> Adenine + alpha-D-Ribose 1-phosphate (R01561, EC 2.4.2.1). Catalysed by purine-nucleoside phosphorylase: BWR22_13735.
- ATP <=> 3',5'-Cyclic AMP. ATP <=> 3',5'-Cyclic AMP + Diphosphate (R00089, EC 4.6.1.1). Catalysed by adenylate cyclase: BWR22_01915, BWR22_08240, BWR22_09715.
- dATP <=> dADP. dATP + Pyruvate <=> dADP + Phosphoenolpyruvate (R01138, EC 2.7.1.40). Catalysed by pyruvate kinase: BWR22_00495.
- dADP <=> dAMP. ATP + dAMP <=> ADP + dADP (R01547, EC 2.7.4.3). Catalysed by adenylate kinase: BWR22_03410.
- dAMP <=> Deoxyadenosine. dAMP + H2O <=> Deoxyadenosine + Orthophosphate (R02088, EC 3.1.3.5). Catalysed by 5'-nucleotidase: BWR22_10110; 5'/3'-nucleotidase: BWR22_13445.
- Deoxyadenosine <=> Adenine. Deoxyadenosine + Orthophosphate <=> Adenine + 2-Deoxy-D-ribose 1-phosphate (R02557, EC 2.4.2.1). Catalysed by purine-nucleoside phosphorylase: BWR22_13735.
- dAMP <=> Deoxyadenosine. ATP + Deoxyadenosine <=> ADP + dAMP (R02089, EC 2.7.1.76). Catalysed by deoxyadenosine/deoxycytidine kinase: BWR22_12655.
- L-Methionine <=> Methanethiol. L-Methionine + H2O <=> Methanethiol + Ammonia + 2-Oxobutanoate (R00654, EC 4.4.1.11). Catalysed by methionine-gamma-lyase: BWR22_09045.
- L-Methionine <=> L-Methionine S-oxide. L-Methionine + Thioredoxin disulfide + H2O <=> L-Methionine S-oxide + Thioredoxin (R02025, EC 1.8.4.14). Catalysed by L-methionine (R)-S-oxide reductase: BWR22_12800.
- Cob(I)yrinate a,c diamide <=> Adenosyl cobyrinate a,c diamide. Cob(I)yrinate a,c diamide + ATP <=> Adenosyl cobyrinate a,c diamide + Triphosphate (R05220, EC 2.5.1.17). Catalysed by cob(I)alamin adenosyltransferase: BWR22_10605.
- Hypoxanthine <=> Adenine. Adenine + H2O <=> Hypoxanthine + Ammonia (R01244, EC 3.5.4.2). Catalysed by adenine deaminase: BWR22_08985.
- Hypoxanthine <=> Deoxyinosine. Deoxyinosine + Orthophosphate <=> Hypoxanthine + 2-Deoxy-D-ribose 1-phosphate (R02748, EC 2.4.2.1). Catalysed by purine-nucleoside phosphorylase: BWR22_13735.
- Dimethylallyl diphosphate <=> tRNA containing 6-isopentenyladenosine. Dimethylallyl diphosphate + tRNA adenine <=> Diphosphate + tRNA containing 6-isopentenyladenosine (R01122, EC 2.5.1.75). Catalysed by tRNA dimethylallyltransferase: BWR22_10025.
- 3-Methyl-2-oxobutanoic acid <=> [Dihydrolipoyllysine-residue (2-methylpropanoyl)transferase] S-(2-methylpropanoyl)dihydrolipoyllysine. 3-Methyl-2-oxobutanoic acid + Enzyme N6-(lipoyl)lysine <=> [Dihydrolipoyllysine-residue (2-methylpropanoyl)transferase] S-(2-methylpropanoyl)dihydrolipoyllysine + CO2 (R01701, EC 1.2.4.4). Catalysed by 2-oxoisovalerate dehydrogenase E1 component: BWR22_03615, BWR22_08370.
- 2-Oxobutanoate <=> 2-(alpha-Hydroxypropyl)thiamine diphosphate. 2-Oxobutanoate + Thiamin diphosphate <=> 2-(alpha-Hydroxypropyl)thiamine diphosphate + CO2 (R10996, EC 1.2.4.4). Catalysed by 2-oxoisovalerate dehydrogenase E1 component: BWR22_03615, BWR22_08370.
- 2-(alpha-Hydroxypropyl)thiamine diphosphate <=> Enzyme N6-(S-propyldihydrolipoyl)lysine. 2-(alpha-Hydroxypropyl)thiamine diphosphate + Enzyme N6-(lipoyl)lysine <=> Enzyme N6-(S-propyldihydrolipoyl)lysine + Thiamin diphosphate (R10997, EC 1.2.4.4). Catalysed by 2-oxoisovalerate dehydrogenase E1 component: BWR22_03615, BWR22_08370.
- (S)-3-Methyl-2-oxopentanoic acid <=> [Dihydrolipoyllysine-residue (2-methylpropanoyl)transferase] S-(2-methylbutanoyl)dihydrolipoyllysine. (S)-3-Methyl-2-oxopentanoic acid + Enzyme N6-(lipoyl)lysine <=> [Dihydrolipoyllysine-residue (2-methylpropanoyl)transferase] S-(2-methylbutanoyl)dihydrolipoyllysine + CO2 (R04225, EC 1.2.4.4). Catalysed by 2-oxoisovalerate dehydrogenase E1 component: BWR22_03615, BWR22_08370.
- D-Fructose <=> D-Fructose 6-phosphate. ATP + D-Fructose <=> ADP + D-Fructose 6-phosphate (R00760, EC 2.7.1.4). Catalysed by fructokinase: BWR22_12285.
- D-Fructose 1-phosphate <=> Glycerone phosphate. D-Fructose 1-phosphate <=> Glycerone phosphate + D-Glyceraldehyde (R02568, EC 4.1.2.13). Catalysed by fructose-bisphosphate aldolase, class II: BWR22_13275.
- CTP <=> CMP. CTP + H2O <=> CMP + Diphosphate (R00515, EC 3.6.1.-). Catalysed by nucleoside triphosphate pyrophosphatase: BWR22_09425.
- CMP <=> Cytidine. CMP + H2O <=> Cytidine + Orthophosphate (R00511, EC 3.1.3.5). Catalysed by 5'-nucleotidase: BWR22_10110; 5'/3'-nucleotidase: BWR22_13445.
- Cytidine <=> Uridine. Cytidine + H2O <=> Uridine + Ammonia (R01878, EC 3.5.4.5). Catalysed by cytidine deaminase: BWR22_12010.
- CMP <=> Cytidine. ATP + Cytidine <=> ADP + CMP (R00513, EC 2.7.1.48). Catalysed by uridine kinase: BWR22_10765.
- CMP <=> Cytidine. UTP + Cytidine <=> UDP + CMP (R00516). Catalysed by uridine kinase: BWR22_10765.
- CMP <=> Cytidine. GTP + Cytidine <=> GDP + CMP (R00517, EC 2.7.1.48). Catalysed by uridine kinase: BWR22_10765.
- CMP <=> Cytidine. dATP + Cytidine <=> dADP + CMP (R01548). Catalysed by uridine kinase: BWR22_10765.
- CMP <=> Cytidine. dGTP + Cytidine <=> dGDP + CMP (R02091). Catalysed by uridine kinase: BWR22_10765.
- CMP <=> Cytidine. dCTP + Cytidine <=> dCDP + CMP (R02371). Catalysed by uridine kinase: BWR22_10765.
- CMP <=> Cytidine. dUTP + Cytidine <=> dUDP + CMP (R02372). Catalysed by uridine kinase: BWR22_10765.
- CDP <=> CMP. ATP + CMP <=> ADP + CDP (R00512, EC 2.7.4.25). Catalysed by CMP/dCMP kinase: BWR22_07270.
- dUMP <=> dCMP. dCMP + H2O <=> dUMP + Ammonia (R01663, EC 3.5.4.12). Catalysed by dCMP deaminase: BWR22_02440.
- L-Serine <=> Dehydroalanine. L-Serine <=> Dehydroalanine + H2O (R00590, EC 4.3.1.17). Catalysed by L-serine dehydratase: BWR22_08435.
- L-Serine <=> L-Cysteine. L-Serine + Hydrogen sulfide <=> L-Cysteine + H2O (R00891, EC 4.2.1.22). Catalysed by cystathionine beta-synthase: BWR22_08680, BWR22_11545.
- L-Serine <=> 5,10-Methylenetetrahydromethanopterin. L-Serine + 5,6,7,8-Tetrahydromethanopterin <=> 5,10-Methylenetetrahydromethanopterin + Glycine + H2O (R09099, EC 2.1.2.1). Catalysed by glycine hydroxymethyltransferase: glyA.
- Chitobiose <=> N-Acetyl-D-glucosamine. Chitobiose + H2O <=> 2 N-Acetyl-D-glucosamine (R00022, EC 3.2.1.52). Catalysed by beta-N-acetylhexosaminidase: BWR22_07890.
- Uroporphyrinogen I <=> Coproporphyrinogen I. Uroporphyrinogen I <=> Coproporphyrinogen I + 4 CO2 (R04972, EC 4.1.1.37). Catalysed by uroporphyrinogen decarboxylase: BWR22_01330.
- Protoporphyrin <=> Magnesium protoporphyrin. ATP + Protoporphyrin + Magnesium cation + H2O <=> ADP + Orthophosphate + Magnesium protoporphyrin + 2 H+ (R03877, EC 6.6.1.1). Catalysed by magnesium chelatase subunit I: BWR22_05520.
- Heme <=> Heme O. Heme + H2O + trans,trans-Farnesyl diphosphate <=> Heme O + Diphosphate (R07411, EC 2.5.1.141). Catalysed by heme o synthase: BWR22_03115.
- Heme O <=> Heme A. Heme O + H2O + 2 Acceptor <=> Heme A + 2 Reduced acceptor (R07412, EC 1.17.99.9). Catalysed by heme a synthase: BWR22_04945.
- Hydroxyproline <=> L-1-Pyrroline-3-hydroxy-5-carboxylate. Hydroxyproline + NAD+ <=> L-1-Pyrroline-3-hydroxy-5-carboxylate + NADH + H+ (R03291, EC 1.5.1.2). Catalysed by pyrroline-5-carboxylate reductase: BWR22_13305, BWR22_13620.
- Hydroxyproline <=> L-1-Pyrroline-3-hydroxy-5-carboxylate. Hydroxyproline + NADP+ <=> L-1-Pyrroline-3-hydroxy-5-carboxylate + NADPH + H+ (R03293, EC 1.5.1.2). Catalysed by pyrroline-5-carboxylate reductase: BWR22_13305, BWR22_13620.
- alpha-D-Ribose 1-phosphate <=> D-Ribose 5-phosphate (R01057, EC 5.4.2.2). Catalysed by phosphoglucomutase: BWR22_05680.
- UMP <=> UTP. UTP + H2O <=> UMP + Diphosphate (R00662, EC 3.6.1.-). Catalysed by nucleoside triphosphate pyrophosphatase: BWR22_09425.
- UMP <=> Uridine. UMP + H2O <=> Uridine + Orthophosphate (R00963, EC 3.1.3.5). Catalysed by 5'-nucleotidase: BWR22_10110; 5'/3'-nucleotidase: BWR22_13445.
- UMP <=> Uracil. UMP + Diphosphate <=> Uracil + 5-Phospho-alpha-D-ribose 1-diphosphate (R00966, EC 2.4.2.9). Catalysed by uracil phosphoribosyltransferase: BWR22_00695; pyrimidine operon attenuation protein / uracil phosphoribosyltransferase: BWR22_07285, BWR22_09805.
- UMP <=> Uridine. UTP + Uridine <=> UDP + UMP (R00967). Catalysed by uridine kinase: BWR22_10765.
- UMP <=> Uridine. GTP + Uridine <=> GDP + UMP (R00968, EC 2.7.1.48). Catalysed by uridine kinase: BWR22_10765.
- UMP <=> Uridine. ITP + Uridine <=> IDP + UMP (R00970). Catalysed by uridine kinase: BWR22_10765.
- UMP <=> Uridine. dGTP + Uridine <=> dGDP + UMP (R01880). Catalysed by uridine kinase: BWR22_10765.
- UMP <=> Uridine. dTTP + Uridine <=> dTDP + UMP (R02097). Catalysed by uridine kinase: BWR22_10765.
- UMP <=> Uridine. dCTP + Uridine <=> dCDP + UMP (R02327). Catalysed by uridine kinase: BWR22_10765.
- UMP <=> Uridine. dUTP + Uridine <=> dUDP + UMP (R02332). Catalysed by uridine kinase: BWR22_10765.
- Thiamin diphosphate <=> Thiamin monophosphate. Thiamin diphosphate + H2O <=> Thiamin monophosphate + Orthophosphate (R00615, EC 3.6.1.-). Catalysed by ribosome biogenesis GTPase / thiamine phosphate phosphatase: BWR22_12465.
- Thiamin diphosphate <=> Thiamin triphosphate. Thiamin diphosphate + ADP <=> Thiamin triphosphate + AMP (R11319, EC 2.7.4.3). Catalysed by adenylate kinase: BWR22_03410.
- Menaquinone <=> Menaquinol. Menaquinone + H+ + NADH <=> Menaquinol + NAD+ (R02964, EC 1.6.5.2). Catalysed by NAD(P)H dehydrogenase (quinone): BWR22_12080.
- 2-Polyprenyl-6-methoxy-1,4-benzoquinone <=> 2-Polyprenyl-3-methyl-6-methoxy-1,4-benzoquinone. 2-Polyprenyl-6-methoxy-1,4-benzoquinone + S-Adenosyl-L-methionine <=> 2-Polyprenyl-3-methyl-6-methoxy-1,4-benzoquinone + S-Adenosyl-L-homocysteine (R08774). Catalysed by demethylmenaquinone methyltransferase / 2-methoxy-6-polyprenyl-1,4-benzoquinol methylase: BWR22_13255.
- Links Ubiquinol and Ubiquinone. 2 Ubiquinol + Oxygen + 4 H+ <=> 2 Ubiquinone + 2 H2O + 4 H+ (R11325, EC 7.1.1.7). Catalysed by cytochrome bd ubiquinol oxidase subunit I: BWR22_04480; cytochrome bd ubiquinol oxidase subunit II: BWR22_04475.
- meso-2,6-Diaminoheptanedioate <=> UDP-N-acetylmuramoyl-L-alanyl-gamma-D-glutamyl-meso-2,6-diaminopimelate. ATP + UDP-N-acetylmuramoyl-L-alanyl-D-glutamate + meso-2,6-Diaminoheptanedioate <=> ADP + Orthophosphate + UDP-N-acetylmuramoyl-L-alanyl-gamma-D-glutamyl-meso-2,6-diaminopimelate (R02788, EC 6.3.2.13). Catalysed by UDP-N-acetylmuramoyl-L-alanyl-D-glutamate--2,6-diaminopimelate ligase: BWR22_13390.
- UDP-N-acetylmuramoyl-L-alanyl-gamma-D-glutamyl-meso-2,6-diaminopimelate <=> UDP-N-acetylmuramoyl-L-alanyl-D-glutamyl-6-carboxy-L-lysyl-D-alanyl-D-alanine. ATP + UDP-N-acetylmuramoyl-L-alanyl-gamma-D-glutamyl-meso-2,6-diaminopimelate + D-Alanyl-D-alanine <=> ADP + Orthophosphate + UDP-N-acetylmuramoyl-L-alanyl-D-glutamyl-6-carboxy-L-lysyl-D-alanyl-D-alanine (R04617, EC 6.3.2.10). Catalysed by UDP-N-acetylmuramoyl-tripeptide--D-alanyl-D-alanine ligase: BWR22_12030.
- UDP-N-acetylmuramoyl-L-alanyl-D-glutamyl-6-carboxy-L-lysyl-D-alanyl-D-alanine <=> Undecaprenyl-diphospho-N-acetylmuramoyl-L-alanyl-D-glutamyl-meso-2,6-diaminopimeloyl-D-alanyl-D-alanine. UDP-N-acetylmuramoyl-L-alanyl-D-glutamyl-6-carboxy-L-lysyl-D-alanyl-D-alanine + di-trans,poly-cis-Undecaprenyl phosphate <=> UMP + Undecaprenyl-diphospho-N-acetylmuramoyl-L-alanyl-D-glutamyl-meso-2,6-diaminopimeloyl-D-alanyl-D-alanine (R05630, EC 2.7.8.13). Catalysed by phospho-N-acetylmuramoyl-pentapeptide-transferase: BWR22_13385.
- Undecaprenyl-diphospho-N-acetylmuramoyl-L-alanyl-D-glutamyl-meso-2,6-diaminopimeloyl-D-alanyl-D-alanine <=> Undecaprenyl-diphospho-N-acetylmuramoyl-(N-acetylglucosamine)-L-alanyl-D-glutamyl-meso-2,6-diaminopimeloyl-D-alanyl-D-alanine. Undecaprenyl-diphospho-N-acetylmuramoyl-L-alanyl-D-glutamyl-meso-2,6-diaminopimeloyl-D-alanyl-D-alanine + UDP-N-acetyl-alpha-D-glucosamine <=> Undecaprenyl-diphospho-N-acetylmuramoyl-(N-acetylglucosamine)-L-alanyl-D-glutamyl-meso-2,6-diaminopimeloyl-D-alanyl-D-alanine + UDP (R05032, EC 2.4.1.227). Catalysed by UDP-N-acetylglucosamine--N-acetylmuramyl-(pentapeptide) pyrophosphoryl-undecaprenol N-acetylglucosamine transferase: BWR22_13370.
- Sucrose <=> D-Glucose + D-Fructose. Sucrose + H2O <=> D-Fructose + D-Glucose (R00801, EC 3.2.1.20). Catalysed by alpha-glucosidase: BWR22_11885.
- Cellobiose <=> D-Glucose. Cellobiose + H2O <=> 2 D-Glucose (R00306, EC 3.2.1.21). Catalysed by beta-glucosidase: BWR22_06455, BWR22_13895.
- Cellodextrin <=> Cellobiose. Cellodextrin + (n-2) H2O <=> (n-2) D-Glucose + Cellobiose (R02887, EC 3.2.1.21). Catalysed by beta-glucosidase: BWR22_06455, BWR22_13895.
- beta-D-Glucoside <=> D-Glucose. beta-D-Glucoside + H2O <=> D-Glucose + ROH (R03527, EC 3.2.1.21). Catalysed by beta-glucosidase: BWR22_06455, BWR22_13895.
- D-Glucuronolactone <=> D-Glucarate. D-Glucuronolactone + NAD+ + 2 H2O <=> D-Glucarate + NADH + H+ (R02957, EC 1.2.1.3). Catalysed by aldehyde dehydrogenase (NAD+): BWR22_08455.
- O-Succinyl-L-homoserine <=> L-Homocysteine. O-Succinyl-L-homoserine + Hydrogen sulfide <=> L-Homocysteine + Succinate (R01288, EC 2.5.1.-). Catalysed by O-succinylhomoserine sulfhydrylase: BWR22_12595.
- Indole-3-acetaldehyde <=> Indole-3-acetate. Indole-3-acetaldehyde + NAD+ + H2O <=> Indole-3-acetate + NADH + H+ (R02678, EC 1.2.1.3). Catalysed by aldehyde dehydrogenase (NAD+): BWR22_08455.
- Phenylacetyl-CoA <=> Phenylacetic acid. Phenylacetyl-CoA + H2O <=> Phenylacetic acid + CoA (R09840, EC 3.1.2.-). Catalysed by acyl-CoA thioesterase: BWR22_03560.
- L-Formylkynurenine <=> Formylanthranilate. L-Formylkynurenine + H2O <=> Formylanthranilate + L-Alanine (R03936, EC 3.7.1.3). Catalysed by kynureninase: BWR22_12880.
- Formylanthranilate <=> Anthranilate. Formylanthranilate + H2O <=> Formate + Anthranilate (R00988, EC 3.5.1.9). Catalysed by arylformamidase: BWR22_02950.
- Anthranilate <=> L-Kynurenine. L-Kynurenine + H2O <=> Anthranilate + L-Alanine (R00987, EC 3.7.1.3). Catalysed by kynureninase: BWR22_12880.
- 3-Hydroxyanthranilate <=> Cinnavalininate. 2 3-Hydroxyanthranilate + 4 Oxygen <=> Cinnavalininate + 2 Superoxide + 2 Hydrogen peroxide + 2 H+ (R02670, EC 1.11.1.21). Catalysed by catalase-peroxidase: BWR22_09170.
- Nicotinate D-ribonucleotide <=> Nicotinate D-ribonucleoside. Nicotinate D-ribonucleotide + H2O <=> Nicotinate D-ribonucleoside + Orthophosphate (R03346, EC 3.1.3.5). Catalysed by 5'-nucleotidase: BWR22_10110; 5'/3'-nucleotidase: BWR22_13445.
- Nicotinate D-ribonucleoside <=> Nicotinate. Nicotinate D-ribonucleoside + Orthophosphate <=> Nicotinate + alpha-D-Ribose 1-phosphate + H+ (R02295, EC 2.4.2.1). Catalysed by purine-nucleoside phosphorylase: BWR22_13735.
- NAD+ <=> NADP+. ATP + NAD+ <=> ADP + NADP+ (R00104, EC 2.7.1.23). Catalysed by NAD+ kinase: BWR22_03270.
- NAD+ <=> Nicotinamide. NAD+ + Histone N6-acetyl-L-lysine + H2O <=> Nicotinamide + Histone-L-lysine + O-Acetyl-ADP-ribose + H+ (R10633, EC 2.3.1.286). Catalysed by NAD-dependent protein deacetylase/lipoamidase: BWR22_06145.
- NAD+ <=> Nicotinamide. NAD+ + Protein N6-acetyl-L-lysine + H2O <=> Nicotinamide + Protein lysine + O-Acetyl-ADP-ribose + H+ (R10634, EC 2.3.1.286). Catalysed by NAD-dependent protein deacetylase/lipoamidase: BWR22_06145.
- dGDP <=> dGTP. dGTP + Pyruvate <=> dGDP + Phosphoenolpyruvate (R01858, EC 2.7.1.40). Catalysed by pyruvate kinase: BWR22_00495.
- dGDP <=> dGMP. ATP + dGMP <=> ADP + dGDP (R02090, EC 2.7.4.8). Catalysed by guanylate kinase: BWR22_02035.
- dCDP <=> dCMP. ATP + dCMP <=> ADP + dCDP (R01665, EC 2.7.4.25). Catalysed by CMP/dCMP kinase: BWR22_07270.
